A KEGG organism pathway
Organism: Pseudomonas sp. ATCC 13867 (Prokaryotes > Bacteria > other Gammaproteobacteria > Pseudomonas)
Genes are placed on KEGG's reference pathway by orthology. The organism may not use every step.

Reaction sequence 1
Step 1: Catechol => cis,cis-Muconate. Catechol + Oxygen <=> cis,cis-Muconate (R00817, EC 1.13.11.1). Catalysed by catechol 1,2-dioxygenase: H681_11380.
Step 2: cis,cis-Muconate <=> (S)-5-Oxo-2,5-dihydrofuran-2-acetate (R06989, EC 5.5.1.1). Catalysed by muconate cycloisomerase: H681_11370.
Step 3: (S)-5-Oxo-2,5-dihydrofuran-2-acetate <=> 2-Oxo-2,3-dihydrofuran-5-acetate (R06990, EC 5.3.3.4). Catalysed by muconolactone D-isomerase: H681_11375.
Step 4: 2-Oxo-2,3-dihydrofuran-5-acetate => 3-Oxoadipate. 2-Oxo-2,3-dihydrofuran-5-acetate + H2O <=> 3-Oxoadipate (R02991, EC 3.1.1.24). Catalysed by 3-oxoadipate enol-lactonase: H681_11405, H681_16870.

Further reactions
  Cyclohexane-1-carboxylate => trans-4-Hydroxycyclohexanecarboxylate. Cyclohexane-1-carboxylate + 2 Reduced ferredoxin + Oxygen + 2 H+ <=> trans-4-Hydroxycyclohexanecarboxylate + 2 Oxidized ferredoxin + H2O (R13327, EC 1.14.15.40). Catalysed by ferredoxin, 2Fe-2S: H681_18910, H681_06295.
  2-Hydroxy-2,4-pentadienoate => 4-Hydroxy-2-oxopentanoate. 2-Hydroxy-2,4-pentadienoate + H2O <=> 4-Hydroxy-2-oxopentanoate (R02601, EC 4.2.1.80). Catalysed by 2-keto-4-pentenoate hydratase: H681_08420.
  4-Hydroxy-2-oxopentanoate => Acetaldehyde + Pyruvate. Acetaldehyde + Pyruvate <=> 4-Hydroxy-2-oxopentanoate (R00750, EC 4.1.3.39). Catalysed by 4-hydroxy 2-oxovalerate aldolase: H681_22445.
  2-Hydroxymuconate <=> gamma-Oxalocrotonate (R03966, EC 5.3.2.6). Catalysed by 4-oxalocrotonate tautomerase: H681_14370.
  2-Maleylacetate => 3-Oxoadipate. 3-Oxoadipate + NAD+ <=> 2-Maleylacetate + NADH + H+ (R02988, EC 1.3.1.32). Catalysed by maleylacetate reductase: H681_11120.
  3-Oxoadipyl-CoA => Succinyl-CoA + Acetyl-CoA. Succinyl-CoA + Acetyl-CoA <=> CoA + 3-Oxoadipyl-CoA (R00829, EC 2.3.1.16, 2.3.1.174). Catalysed by acetyl-CoA acyltransferase: H681_08200, fadA (H681_16255); 3-oxoadipyl-CoA thiolase: H681_11395.
  2-Maleylacetate => 3-Oxoadipate. 3-Oxoadipate + NADP+ <=> 2-Maleylacetate + NADPH + H+ (R02989, EC 1.3.1.32). Catalysed by maleylacetate reductase: H681_11120.
  3,4-Dihydroxybenzoate => 3-Carboxy-cis,cis-muconate. 3,4-Dihydroxybenzoate + Oxygen <=> 3-Carboxy-cis,cis-muconate (R01631, EC 1.13.11.3). Catalysed by protocatechuate 3,4-dioxygenase, alpha subunit: H681_11095; protocatechuate 3,4-dioxygenase, beta subunit: H681_11090.
  3-Carboxy-cis,cis-muconate => 2-Carboxy-2,5-dihydro-5-oxofuran-2-acetate. 2-Carboxy-2,5-dihydro-5-oxofuran-2-acetate <=> 3-Carboxy-cis,cis-muconate (R03307, EC 5.5.1.2). Catalysed by 3-carboxy-cis,cis-muconate cycloisomerase: H681_11400.
  2-Carboxy-2,5-dihydro-5-oxofuran-2-acetate <=> 2-Oxo-2,3-dihydrofuran-5-acetate. 2-Carboxy-2,5-dihydro-5-oxofuran-2-acetate <=> 2-Oxo-2,3-dihydrofuran-5-acetate + CO2 (R03470, EC 4.1.1.44). Catalysed by 4-carboxymuconolactone decarboxylase: H681_11410, H681_14260, H681_05285.
  4-Hydroxybenzoate <=> 3,4-Dihydroxybenzoate. 4-Hydroxybenzoate + Oxygen + NADPH + H+ <=> 3,4-Dihydroxybenzoate + NADP+ + H2O (R01298, EC 1.14.13.2). Catalysed by p-hydroxybenzoate 3-monooxygenase: H681_11075.
  4-Hydroxybenzoyl-CoA => 4-Hydroxybenzoate. 4-Hydroxybenzoyl-CoA + H2O <=> 4-Hydroxybenzoate + CoA (R01301, EC 3.1.2.23). Catalysed by 4-hydroxybenzoyl-CoA thioesterase: H681_17800.
  3-Hydroxypimeloyl-CoA => 3-Oxopimeloyl-CoA. 3-Hydroxypimeloyl-CoA + NAD+ <=> 3-Oxopimeloyl-CoA + NADH + H+ (R05305, EC 1.1.1.35). Catalysed by 3-hydroxyacyl-CoA dehydrogenase / enoyl-CoA hydratase / 3-hydroxybutyryl-CoA epimerase: H681_10445; 3-hydroxyacyl-CoA dehydrogenase / enoyl-CoA hydratase / 3-hydroxybutyryl-CoA epimerase / enoyl-CoA isomerase: fadB (H681_16260); 3-hydroxyacyl-CoA dehydrogenase: H681_00470, H681_19800.
  3-Oxopimeloyl-CoA => Glutaryl-CoA. 3-Oxopimeloyl-CoA + CoA <=> Glutaryl-CoA + Acetyl-CoA (R05586, EC 2.3.1.16). Catalysed by acetyl-CoA acyltransferase: H681_08200, fadA.
  Glutaryl-CoA => Crotonoyl-CoA. Glutaryl-CoA + Electron-transferring flavoprotein <=> Crotonoyl-CoA + Reduced electron-transferring flavoprotein + CO2 (R02488, EC 1.3.8.6). Catalysed by glutaryl-CoA dehydrogenase: H681_22775.
  Crotonoyl-CoA => (S)-3-Hydroxybutanoyl-CoA. (S)-3-Hydroxybutanoyl-CoA <=> Crotonoyl-CoA + H2O (R03026, EC 4.2.1.17). Catalysed by enoyl-CoA hydratase: H681_07030; 3-hydroxyacyl-CoA dehydrogenase / enoyl-CoA hydratase / 3-hydroxybutyryl-CoA epimerase: H681_10445; 3-hydroxyacyl-CoA dehydrogenase / enoyl-CoA hydratase / 3-hydroxybutyryl-CoA epimerase / enoyl-CoA isomerase: fadB.
  (S)-3-Hydroxybutanoyl-CoA => Acetoacetyl-CoA. (S)-3-Hydroxybutanoyl-CoA + NADP+ <=> Acetoacetyl-CoA + NADPH + H+ (R01976, EC 1.1.1.157). Catalysed by 3-hydroxybutyryl-CoA dehydrogenase: H681_07035, H681_00445.
  Acetoacetyl-CoA => Acetyl-CoA. 2 Acetyl-CoA <=> CoA + Acetoacetyl-CoA (R00238, EC 2.3.1.16, 2.3.1.9). Catalysed by acetyl-CoA C-acetyltransferase: H681_10440, H681_21410, H681_20105, H681_19750, H681_13090, H681_11650; acetyl-CoA acyltransferase: H681_08200, fadA.
  Benzoate => (1R,6S)-1,6-Dihydroxycyclohexa-2,4-diene-1-carboxylate. Benzoate + NADH + H+ + Oxygen <=> (1R,6S)-1,6-Dihydroxycyclohexa-2,4-diene-1-carboxylate + NAD+ (R05621, EC 1.14.12.10). Catalysed by benzoate/toluate 1,2-dioxygenase subunit alpha: H681_11350; benzoate/toluate 1,2-dioxygenase subunit beta: H681_11355; benzoate/toluate 1,2-dioxygenase reductase component: H681_11360.
  (1R,6S)-1,6-Dihydroxycyclohexa-2,4-diene-1-carboxylate => Catechol. (1R,6S)-1,6-Dihydroxycyclohexa-2,4-diene-1-carboxylate + NAD+ <=> Catechol + NADH + CO2 + H+ (R00813, EC 1.3.1.25). Catalysed by dihydroxycyclohexadiene carboxylate dehydrogenase: benD (H681_11365).
  Benzoate => (1R,6S)-1,6-Dihydroxycyclohexa-2,4-diene-1-carboxylate. Benzoate + NADPH + H+ + Oxygen <=> (1R,6S)-1,6-Dihydroxycyclohexa-2,4-diene-1-carboxylate + NADP+ (R05622, EC 1.14.12.10). Catalysed by benzoate/toluate 1,2-dioxygenase subunit alpha: H681_11350; benzoate/toluate 1,2-dioxygenase subunit beta: H681_11355; benzoate/toluate 1,2-dioxygenase reductase component: H681_11360.

Compounds on the reference map, across all species
Pyruvate; Acetyl-CoA; Oxaloacetate; Acetaldehyde; Catechol; Succinyl-CoA; Phenol; 4-Hydroxybenzoate; Benzoate; 2,3-Dihydroxybenzoate; 3,4-Dihydroxybenzoate; Acetoacetyl-CoA; Benzoyl-CoA; Glutaryl-CoA; Hydroquinone; 3-Hydroxybenzoate; 2-Hydroxy-2,4-pentadienoate; 2,5-Dihydroxybenzoate; 2-Hydroxymuconate semialdehyde; 3-Oxoadipate; Crotonoyl-CoA; Pimeloyl-CoA; (S)-3-Hydroxybutanoyl-CoA; 3-Carboxy-cis,cis-muconate; 2-Carboxy-2,5-dihydro-5-oxofuran-2-acetate; Benzene; Resorcinol; 2-Maleylacetate; 3-Oxoadipyl-CoA; Glutaconyl-1-CoA; cis,cis-Muconate; 2-Hydroxymuconate; 4-Methoxybenzoate; Benzene-1,2,4-triol; 4-Hydroxybenzoyl-CoA; gamma-Oxalocrotonate; 2-Oxo-2,3-dihydrofuran-5-acetate; 4-Hydroxy-2-oxopentanoate; 2-Pyrone-4,6-dicarboxylate; 3-Hydroxy-cis,cis-muconate; 4-Oxocyclohexanecarboxylate; cis-1,2-Dihydrobenzene-1,2-diol; 4-Carboxy-4-hydroxy-2-oxoadipate; (1E,3E)-4-Hydroxybuta-1,3-diene-1,2,4-tricarboxylate; trans-4-Hydroxycyclohexanecarboxylate; (1E)-4-Oxobut-1-ene-1,2,4-tricarboxylate; 3-Carboxy-2-hydroxymuconate semialdehyde; 4-Carboxy-2-hydroxymuconate semialdehyde; 3-Carboxy-2,5-dihydro-5-oxofuran-2-acetate; 2-Hydroxy-2-hydropyrone-4,6-dicarboxylate; Parapyruvate; 4-Methylene-2-oxoglutarate; (1R,6S)-1,6-Dihydroxycyclohexa-2,4-diene-1-carboxylate; Cyclohexa-1,5-diene-1-carbonyl-CoA; 2-Aminobenzenesulfonate; 3-Sulfocatechol; 3-Hydroxypimeloyl-CoA; 3-Oxopimeloyl-CoA; 6-Carboxyhex-2-enoyl-CoA; 6-Hydroxycyclohex-1-ene-1-carbonyl-CoA; Cyclohexa-2,5-diene-1-carbonyl-CoA; Cyclohexa-1,4-diene-1-carbonyl-CoA; Cyclohex-1-ene-1-carbonyl-CoA; 2-Hydroxycyclohexane-1-carbonyl-CoA; 2-Oxocyclohexane-1-carbonyl-CoA; 6-Oxocyclohex-1-ene-1-carbonyl-CoA; Cyclohexane-1-carboxylate; Cyclohexane-1-carbonyl-CoA; 5-Carboxy-2-pentenoyl-CoA; (S)-5-Oxo-2,5-dihydrofuran-2-acetate; 3,4-Didehydroadipyl-CoA; 3,4-Didehydroadipyl-CoA semialdehyde; 2,3-Epoxy-2,3-dihydrobenzoyl-CoA; 2,6-Dihydroxybenzoate; cis-4-Hydroxycyclohexane-1-carboxylate; 4-Oxocyclohex-2-ene-1-carboxylate; 4-Oxocyclohex-2,5-dienecarboxylate

The pathway described above: Benzoate degradation - Pseudomonas sp. ATCC 13867
KEGG pathway pdr00362
Class: Metabolism > Xenobiotics biodegradation and metabolism

Modules complete in this genome
  Benzoate degradation, benzoate => catechol / methylbenzoate => methylcatechol (M00551)
  Catechol ortho-cleavage, catechol => 3-oxoadipate (M00568)

Related pathways
  Glycolysis / Gluconeogenesis; Citrate cycle (TCA cycle); Tyrosine metabolism; Phenylalanine metabolism; Chlorocyclohexane and chlorobenzene degradation; Aminobenzoate degradation; Folate biosynthesis
